Pathway: Metabolic pathways - Elioraea tepida (part 3 of 7)
KEGG pathway elio01100
Organism: Elioraea tepida (Prokaryotes > Bacteria > Alphaproteobacteria > Elioraea)
The steps and any description are KEGG's general ones. This genome's genes are matched to them by orthology.

## CAM (Crassulacean acid metabolism), light (module M00169, complete in this genome)
(1) (S)-Malate <=> Pyruvate + CO2. (S)-Malate + NADP+ <=> Pyruvate + CO2 + NADPH + H+ (R00216, EC 1.1.1.40). Catalysed by malate dehydrogenase (oxaloacetate-decarboxylating)(NADP+): KO353_07315, KO353_11540.
(2) Pyruvate <=> Phosphoenolpyruvate. ATP + Pyruvate + Orthophosphate <=> AMP + Phosphoenolpyruvate + Diphosphate (R00206, EC 2.7.9.1). Catalysed by pyruvate, orthophosphate dikinase: ppdK (KO353_06170).

## UDP-GlcA/GalA biosynthesis, UDP-Glc => UDP-GlcA => UDP-GalA (module M00999, complete in this genome)
(1) UDP-glucose <=> UDP-glucuronate. UDP-glucose + H2O + 2 NAD+ <=> UDP-glucuronate + 2 NADH + 2 H+ (R00286, EC 1.1.1.22). Catalysed by UDPglucose 6-dehydrogenase: KO353_11565.
(2) UDP-glucuronate <=> UDP-D-galacturonate (R01385, EC 5.1.3.6). Catalysed by UDP-glucuronate 4-epimerase: KO353_09500.

## Reductive pentose phosphate cycle (Calvin cycle) (module M00165, partly present)
(1) CO2 + D-Ribulose 1,5-bisphosphate <=> 3-Phospho-D-glycerate. Reaction R00024. No gene is listed for this step.
(2) 3-Phospho-D-glycerate <=> 3-Phospho-D-glyceroyl phosphate. Reaction R01512 (KO353_14045), as in step 3 of module M00002.
(3) 3-Phospho-D-glyceroyl phosphate <=> D-Glyceraldehyde 3-phosphate. Reaction R01061 (gap), as in step 2 of module M00002.
(4) D-Glyceraldehyde 3-phosphate <=> Glycerone phosphate. Reaction R01015 (tpiA), as in step 1 of module M00002.
(5) D-Glyceraldehyde 3-phosphate + Glycerone phosphate <=> D-Fructose 1,6-bisphosphate. D-Fructose 1,6-bisphosphate <=> Glycerone phosphate + D-Glyceraldehyde 3-phosphate (R01068, EC 4.1.2.13). Catalysed by fructose-bisphosphate aldolase, class I: KO353_04310.
(6) D-Fructose 1,6-bisphosphate <=> D-Fructose 6-phosphate. D-Fructose 1,6-bisphosphate + H2O <=> D-Fructose 6-phosphate + Orthophosphate (R00762, EC 3.1.3.11). Catalysed by fructose-1,6-bisphosphatase II / sedoheptulose-1,7-bisphosphatase: glpX (KO353_00525).
(7) D-Fructose 6-phosphate + D-Glyceraldehyde 3-phosphate <=> D-Erythrose 4-phosphate + D-Xylulose 5-phosphate. Reaction R01067 (KO353_01725, KO353_01730, KO353_05480, tkt), as in step 1 of module M00007.
(8) D-Erythrose 4-phosphate + Glycerone phosphate <=> Sedoheptulose 1,7-bisphosphate. Sedoheptulose 1,7-bisphosphate <=> Glycerone phosphate + D-Erythrose 4-phosphate (R01829, EC 4.1.2.13). Catalysed by fructose-bisphosphate aldolase, class I: KO353_04310.
(9) From the product of step 7: D-Erythrose 4-phosphate + D-Fructose 6-phosphate <=> Sedoheptulose 7-phosphate + D-Glyceraldehyde 3-phosphate. Reaction R08575 (fsa), as in step 2 of module M00007.
(10) From the product of step 8: Sedoheptulose 1,7-bisphosphate <=> Sedoheptulose 7-phosphate. Sedoheptulose 1,7-bisphosphate + H2O <=> Sedoheptulose 7-phosphate + Orthophosphate (R01845, EC 3.1.3.11, 3.1.3.37). Catalysed by fructose-1,6-bisphosphatase II / sedoheptulose-1,7-bisphosphatase: glpX.
(11) Sedoheptulose 7-phosphate + D-Glyceraldehyde 3-phosphate <=> D-Ribose 5-phosphate + D-Xylulose 5-phosphate. Reaction R01641 (KO353_01725, KO353_01730, KO353_05480, tkt), as in step 3 of module M00007.
(12) D-Ribose 5-phosphate <=> D-Ribulose 5-phosphate. Reaction R01056 (rpiB), as in step 5 of module M00007.
(13) From the product of step 11: D-Xylulose 5-phosphate <=> D-Ribulose 5-phosphate. Reaction R01529 (KO353_08700), as in step 4 of module M00007.
(14) D-Ribulose 5-phosphate <=> D-Ribulose 1,5-bisphosphate. Reaction R01523. No gene is listed for this step.

## Tetrahydrofolate biosynthesis, GTP => THF (module M00126, partly present)
(1) GTP <=> Formamidopyrimidine nucleoside triphosphate. GTP + H2O <=> Formamidopyrimidine nucleoside triphosphate (R00428, EC 3.5.4.16). Catalysed by GTP cyclohydrolase IA: folE (KO353_06235).
(2) Formamidopyrimidine nucleoside triphosphate <=> 2,5-Diaminopyrimidine nucleoside triphosphate. Formamidopyrimidine nucleoside triphosphate + H2O <=> 2,5-Diaminopyrimidine nucleoside triphosphate + Formate (R05046, EC 3.5.4.16). Catalysed by GTP cyclohydrolase IA: folE.
(3) 2,5-Diaminopyrimidine nucleoside triphosphate <=> 2,5-Diamino-6-(5'-triphosphoryl-3',4'-trihydroxy-2'-oxopentyl)-amino-4-oxopyrimidine (R05048, EC 3.5.4.16). Catalysed by GTP cyclohydrolase IA: folE.
(4) 2,5-Diamino-6-(5'-triphosphoryl-3',4'-trihydroxy-2'-oxopentyl)-amino-4-oxopyrimidine <=> 7,8-Dihydroneopterin 3'-triphosphate. 7,8-Dihydroneopterin 3'-triphosphate + H2O <=> 2,5-Diamino-6-(5'-triphosphoryl-3',4'-trihydroxy-2'-oxopentyl)-amino-4-oxopyrimidine (R04639, EC 3.5.4.16). Catalysed by GTP cyclohydrolase IA: folE.
(5) 7,8-Dihydroneopterin 3'-triphosphate <=> Dihydroneopterin phosphate. Reaction R04638. No gene is listed for this step.
(6) Dihydroneopterin phosphate <=> 7,8-Dihydroneopterin. Reaction R04621. No gene is listed for this step.
- Alternative to steps 5-6: 7,8-Dihydroneopterin 3'-triphosphate <=> 7,8-Dihydroneopterin. 7,8-Dihydroneopterin 3'-triphosphate + 3 H2O <=> 7,8-Dihydroneopterin + 3 Orthophosphate (R04620, EC 3.1.3.1). Catalysed by alkaline phosphatase: KO353_09535, KO353_10010.
(7) 7,8-Dihydroneopterin <=> 6-(Hydroxymethyl)-7,8-dihydropterin. 7,8-Dihydroneopterin <=> Glycolaldehyde + 6-(Hydroxymethyl)-7,8-dihydropterin (R03504, EC 4.1.2.25). Catalysed by 7,8-dihydroneopterin aldolase/epimerase/oxygenase: KO353_14080.
(8) 6-(Hydroxymethyl)-7,8-dihydropterin <=> 6-Hydroxymethyl-7,8-dihydropterin diphosphate. ATP + 6-(Hydroxymethyl)-7,8-dihydropterin <=> AMP + 6-Hydroxymethyl-7,8-dihydropterin diphosphate (R03503, EC 2.7.6.3). Catalysed by 2-amino-4-hydroxy-6-hydroxymethyldihydropteridine diphosphokinase: folK (KO353_02350).
(9) From the product of step 7: 6-(Hydroxymethyl)-7,8-dihydropterin <=> Dihydropteroate. 6-(Hydroxymethyl)-7,8-dihydropterin + 4-Aminobenzoate <=> Dihydropteroate + H2O (R03066, EC 2.5.1.15). Catalysed by dihydropteroate synthase: folP (KO353_04210).
(10) From the product of step 8: 6-Hydroxymethyl-7,8-dihydropterin diphosphate <=> Dihydropteroate. 6-Hydroxymethyl-7,8-dihydropterin diphosphate + 4-Aminobenzoate <=> Diphosphate + Dihydropteroate (R03067, EC 2.5.1.15). Catalysed by dihydropteroate synthase: folP.
(11) Dihydropteroate <=> Dihydrofolate. ATP + Dihydropteroate + L-Glutamate <=> ADP + Orthophosphate + Dihydrofolate (R02237, EC 6.3.2.12, 6.3.2.17). Catalysed by dihydrofolate synthase / folylpolyglutamate synthase: KO353_05910.
(12) Dihydrofolate <=> Tetrahydrofolate. Reaction R00936 or R00939. No gene is listed for this step.

## KDO2-lipid A biosynthesis, Raetz pathway, LpxL-LpxM type (module M00060, partly present)
(1) UDP-N-acetyl-alpha-D-glucosamine <=> UDP-3-O-(3-hydroxytetradecanoyl)-N-acetylglucosamine. (3R)-3-Hydroxytetradecanoyl-[acyl-carrier protein] + UDP-N-acetyl-alpha-D-glucosamine <=> Acyl-carrier protein + UDP-3-O-(3-hydroxytetradecanoyl)-N-acetylglucosamine (R04567, EC 2.3.1.129). Catalysed by UDP-N-acetylglucosamine acyltransferase: lpxA (KO353_15785).
(2) UDP-3-O-(3-hydroxytetradecanoyl)-N-acetylglucosamine <=> UDP-3-O-(3-hydroxytetradecanoyl)-D-glucosamine. UDP-3-O-(3-hydroxytetradecanoyl)-N-acetylglucosamine + H2O <=> UDP-3-O-(3-hydroxytetradecanoyl)-D-glucosamine + Acetate (R04587, EC 3.5.1.108). Catalysed by UDP-3-O-[3-hydroxymyristoyl] N-acetylglucosamine deacetylase: lpxC (KO353_04940).
(3) UDP-3-O-(3-hydroxytetradecanoyl)-D-glucosamine <=> UDP-2,3-bis(3-hydroxytetradecanoyl)glucosamine. UDP-3-O-(3-hydroxytetradecanoyl)-D-glucosamine + (3R)-3-Hydroxytetradecanoyl-[acyl-carrier protein] <=> UDP-2,3-bis(3-hydroxytetradecanoyl)glucosamine + Acyl-carrier protein (R04550, EC 2.3.1.191). Catalysed by UDP-3-O-[3-hydroxymyristoyl] glucosamine N-acyltransferase: lpxD (KO353_15775).
(4) UDP-2,3-bis(3-hydroxytetradecanoyl)glucosamine <=> Lipid X. UDP-2,3-bis(3-hydroxytetradecanoyl)glucosamine + H2O <=> UMP + Lipid X (R04549, EC 3.6.1.54). Catalysed by UDP-2,3-diacylglucosamine hydrolase: lpxI (KO353_15790).
(5) UDP-2,3-bis(3-hydroxytetradecanoyl)glucosamine + Lipid X <=> Lipid A disaccharide. UDP-2,3-bis(3-hydroxytetradecanoyl)glucosamine + Lipid X <=> UDP + Lipid A disaccharide (R04606, EC 2.4.1.182). Catalysed by lipid-A-disaccharide synthase: lpxB (KO353_15465).
(6) Lipid A disaccharide <=> 2,3,2'3'-Tetrakis(3-hydroxytetradecanoyl)-D-glucosaminyl-1,6-beta-D-glucosamine 1,4'-bisphosphate. ATP + Lipid A disaccharide <=> ADP + 2,3,2'3'-Tetrakis(3-hydroxytetradecanoyl)-D-glucosaminyl-1,6-beta-D-glucosamine 1,4'-bisphosphate (R04657, EC 2.7.1.130). Catalysed by tetraacyldisaccharide 4'-kinase: lpxK (KO353_10645).
(7) 2,3,2'3'-Tetrakis(3-hydroxytetradecanoyl)-D-glucosaminyl-1,6-beta-D-glucosamine 1,4'-bisphosphate <=> 3-Deoxy-D-manno-octulosonyl-lipid IV(A). 2,3,2'3'-Tetrakis(3-hydroxytetradecanoyl)-D-glucosaminyl-1,6-beta-D-glucosamine 1,4'-bisphosphate + CMP-3-deoxy-D-manno-octulosonate <=> 3-Deoxy-D-manno-octulosonyl-lipid IV(A) + CMP (R04658, EC 2.4.99.12). Catalysed by 3-deoxy-D-manno-octulosonic-acid transferase: KO353_10650.
(8) 3-Deoxy-D-manno-octulosonyl-lipid IV(A) <=> KDO2-lipid IVA. 3-Deoxy-D-manno-octulosonyl-lipid IV(A) + CMP-3-deoxy-D-manno-octulosonate <=> KDO2-lipid IVA + CMP (R05074, EC 2.4.99.13). Catalysed by 3-deoxy-D-manno-octulosonic-acid transferase: KO353_10650.
(9) KDO2-lipid IVA <=> Lauroyl-KDO2-lipid IV(A). Dodecanoyl-[acyl-carrier protein] + KDO2-lipid IVA <=> Lauroyl-KDO2-lipid IV(A) + Acyl-carrier protein (R05146, EC 2.3.1.241). Catalysed by Kdo2-lipid IVA lauroyltransferase/acyltransferase: KO353_10640.
(10) Lauroyl-KDO2-lipid IV(A) <=> KDO2-lipid A. Reaction R05075. No gene is listed for this step.

## Glycolysis (Embden-Meyerhof pathway), glucose => pyruvate (module M00001, partly present)
(1) alpha-D-Glucose <=> alpha-D-Glucose 6-phosphate. Reaction R01786 or R02189 or R09085. No gene is listed for this step.
(2) alpha-D-Glucose 6-phosphate <=> D-Fructose 6-phosphate (R13199, EC 5.3.1.9). Catalysed by glucose-6-phosphate isomerase: pgi (KO353_10310).
(3) D-Fructose 6-phosphate <=> D-Fructose 1,6-bisphosphate. ATP + D-Fructose 6-phosphate <=> ADP + D-Fructose 1,6-bisphosphate (R00756, EC 2.7.1.11). Catalysed by ATP-dependent phosphofructokinase / diphosphate-dependent phosphofructokinase: KO353_14900.
(4) D-Fructose 1,6-bisphosphate <=> Glycerone phosphate + D-Glyceraldehyde 3-phosphate. Reaction R01068 (KO353_04310), as in step 5 of module M00165.
(5) Glycerone phosphate <=> D-Glyceraldehyde 3-phosphate. Reaction R01015 (tpiA), as in step 1 of module M00002.
(6) D-Glyceraldehyde 3-phosphate <=> 3-Phospho-D-glyceroyl phosphate. Reaction R01061 (gap), as in step 2 of module M00002.
(7) 3-Phospho-D-glyceroyl phosphate <=> 3-Phospho-D-glycerate. Reaction R01512 (KO353_14045), as in step 3 of module M00002.
(8) 3-Phospho-D-glycerate <=> 2-Phospho-D-glycerate. Reaction R01518 (gpmI), as in step 4 of module M00002.
(9) 2-Phospho-D-glycerate <=> Phosphoenolpyruvate. Reaction R00658 (eno), as in step 5 of module M00002.
(10) Phosphoenolpyruvate <=> Pyruvate. Reaction R00200 (pyk, KO353_09470), as in step 6 of module M00002.

## Citrate cycle (TCA cycle, Krebs cycle) (module M00009, partly present)
(1) Acetyl-CoA + Oxaloacetate <=> Citrate. Citrate + CoA <=> Acetyl-CoA + H2O + Oxaloacetate (R00351, EC 2.3.3.1, 2.3.3.5). Catalysed by citrate synthase: KO353_03440, KO353_11900.
(2) Citrate <=> Isocitrate. Reaction R01325 then R01900 or R01324. No gene is listed for this step.
(3) Isocitrate <=> 2-Oxoglutarate. Isocitrate + NADP+ <=> Oxalosuccinate + NADPH + H+ (R01899, EC 1.1.1.42). Catalysed by isocitrate dehydrogenase: KO353_05095. Then: Oxalosuccinate <=> 2-Oxoglutarate + CO2 (R00268, EC 1.1.1.42). Catalysed by isocitrate dehydrogenase: KO353_05095. Alternatively: Isocitrate + NADP+ <=> 2-Oxoglutarate + CO2 + NADPH + H+ (R00267, EC 1.1.1.42). Catalysed by isocitrate dehydrogenase: KO353_05095.
(4) 2-Oxoglutarate + Enzyme N6-(lipoyl)lysine => [Dihydrolipoyllysine-residue succinyltransferase] S-succinyldihydrolipoyllysine. Reaction R00621 (KO353_05755), as in step 1 of module M00011. Then: Reaction R03316 (KO353_05755), as in step 1 of module M00011. Alternatively: Reaction R01700 (KO353_05755), as in step 1 of module M00011.
(5) [Dihydrolipoyllysine-residue succinyltransferase] S-succinyldihydrolipoyllysine => Succinyl-CoA + Enzyme N6-(dihydrolipoyl)lysine. Reaction R02570 (odhB), as in step 2 of module M00011.
(6) Enzyme N6-(dihydrolipoyl)lysine <=> Enzyme N6-(lipoyl)lysine. Reaction R07618 (lpdA), as in step 3 of module M00011.
(7) Succinyl-CoA <=> Succinate. Reaction R00405 (sucD, sucC), as in step 4 of module M00011.
(8) Succinate <=> Fumarate. Reaction R02164 (KO353_09135, KO353_09130, sdhC, sdhD, KO353_01275, KO353_01305, KO353_01300), as in step 5 of module M00011.
(9) Fumarate <=> (S)-Malate. Reaction R01082 (KO353_04815), as in step 6 of module M00011.
(10) (S)-Malate <=> Oxaloacetate. Reaction R00342 (mdh), as in step 7 of module M00011.

## Heme biosynthesis, plants and bacteria, glutamate => heme (module M00121, partly present)
(1) L-Glutamate <=> L-Glutamyl-tRNA(Glu). tRNA(Glu) + L-Glutamate + ATP <=> L-Glutamyl-tRNA(Glu) + Diphosphate + AMP (R05578, EC 6.1.1.17). Catalysed by glutamyl-tRNA synthetase: KO353_12450, KO353_13465.
(2) L-Glutamyl-tRNA(Glu) <=> (S)-4-Amino-5-oxopentanoate. Reaction R04109. No gene is listed for this step.
(3) (S)-4-Amino-5-oxopentanoate <=> 5-Aminolevulinate. 5-Aminolevulinate <=> (S)-4-Amino-5-oxopentanoate (R02272, EC 5.4.3.8). Catalysed by glutamate-1-semialdehyde 2,1-aminomutase: KO353_16115.
(4) 5-Aminolevulinate <=> Porphobilinogen. 2 5-Aminolevulinate <=> Porphobilinogen + 2 H2O (R00036, EC 4.2.1.24). Catalysed by porphobilinogen synthase: hemB (KO353_02220).
(5) Porphobilinogen <=> Hydroxymethylbilane. 4 Porphobilinogen + H2O <=> Hydroxymethylbilane + 4 Ammonia (R00084, EC 2.5.1.61). Catalysed by hydroxymethylbilane synthase: hemC (KO353_02760), hemC (KO353_07670).
(6) Hydroxymethylbilane <=> Uroporphyrinogen III. Reaction R03165. No gene is listed for this step.
(7) Uroporphyrinogen III <=> Coproporphyrinogen III. Uroporphyrinogen III <=> Coproporphyrinogen III + 4 CO2 (R03197, EC 4.1.1.37). Catalysed by uroporphyrinogen decarboxylase: hemE (KO353_07745).
(8) Coproporphyrinogen III <=> Protoporphyrinogen IX. Coproporphyrinogen III + Oxygen <=> Protoporphyrinogen IX + 2 CO2 + 2 H2O (R03220, EC 1.3.3.3). Catalysed by coproporphyrinogen III oxidase: hemF (KO353_06610). Alternatively: Coproporphyrinogen III + 2 S-Adenosyl-L-methionine <=> Protoporphyrinogen IX + 2 CO2 + 2 L-Methionine + 2 5'-Deoxyadenosine (R06895, EC 1.3.98.3). Catalysed by oxygen-independent coproporphyrinogen III oxidase: hemN (KO353_03590).
(9) Protoporphyrinogen IX <=> Protoporphyrin. Protoporphyrinogen IX + 3 Acceptor <=> Protoporphyrin + 3 Reduced acceptor (R12605, EC 1.3.99.-). Catalysed by protoporphyrinogen IX oxidase: hemJ (KO353_07780).
(10) Protoporphyrin <=> Heme. Protoporphyrin + Fe2+ <=> Heme + 2 H+ (R00310, EC 4.98.1.1). Catalysed by protoporphyrin/coproporphyrin ferrochelatase: hemH (KO353_07775).

## Riboflavin biosynthesis, plants and bacteria, GTP => riboflavin/FMN/FAD (module M00125, partly present)
(1) GTP <=> 2,5-Diamino-6-(5-phospho-D-ribosylamino)pyrimidin-4(3H)-one. GTP + 4 H2O <=> Formate + 2,5-Diamino-6-(5-phospho-D-ribosylamino)pyrimidin-4(3H)-one + 2 Orthophosphate (R00425, EC 3.5.4.25). Catalysed by GTP cyclohydrolase II: ribA (KO353_07495); 3,4-dihydroxy 2-butanone 4-phosphate synthase / GTP cyclohydrolase II: ribB (KO353_02180).
(2) 2,5-Diamino-6-(5-phospho-D-ribosylamino)pyrimidin-4(3H)-one <=> 5-Amino-6-(5'-phosphoribosylamino)uracil. 2,5-Diamino-6-(5-phospho-D-ribosylamino)pyrimidin-4(3H)-one + H2O <=> 5-Amino-6-(5'-phosphoribosylamino)uracil + Ammonia (R03459, EC 3.5.4.26). Catalysed by diaminohydroxyphosphoribosylaminopyrimidine deaminase / 5-amino-6-(5-phosphoribosylamino)uracil reductase: ribD (KO353_02190).
(3) 5-Amino-6-(5'-phosphoribosylamino)uracil <=> 5-Amino-6-(5'-phospho-D-ribitylamino)uracil. 5-Amino-6-(5'-phospho-D-ribitylamino)uracil + NADP+ <=> 5-Amino-6-(5'-phosphoribosylamino)uracil + NADPH + H+ (R03458, EC 1.1.1.193). Catalysed by diaminohydroxyphosphoribosylaminopyrimidine deaminase / 5-amino-6-(5-phosphoribosylamino)uracil reductase: ribD.
(4) 5-Amino-6-(5'-phospho-D-ribitylamino)uracil <=> 5-Amino-6-(1-D-ribitylamino)uracil. Reaction R07280. No gene is listed for this step.
(5) New starting compound: D-Ribulose 5-phosphate <=> L-3,4-Dihydroxybutan-2-one 4-phosphate. D-Ribulose 5-phosphate <=> L-3,4-Dihydroxybutan-2-one 4-phosphate + Formate (R07281, EC 4.1.99.12). Catalysed by 3,4-dihydroxy 2-butanone 4-phosphate synthase / GTP cyclohydrolase II: ribB.
(6) 5-Amino-6-(1-D-ribitylamino)uracil + L-3,4-Dihydroxybutan-2-one 4-phosphate <=> 6,7-Dimethyl-8-(D-ribityl)lumazine. 5-Amino-6-(1-D-ribitylamino)uracil + L-3,4-Dihydroxybutan-2-one 4-phosphate <=> 6,7-Dimethyl-8-(D-ribityl)lumazine + 2 H2O + Orthophosphate (R04457, EC 2.5.1.78). Catalysed by 6,7-dimethyl-8-ribityllumazine synthase: ribH (KO353_02175).
(7) 6,7-Dimethyl-8-(D-ribityl)lumazine <=> Riboflavin. 2 6,7-Dimethyl-8-(D-ribityl)lumazine <=> Riboflavin + 5-Amino-6-(1-D-ribitylamino)uracil (R00066, EC 2.5.1.9). Catalysed by riboflavin synthase: KO353_02185.
(8) Riboflavin <=> FMN. ATP + Riboflavin <=> ADP + FMN (R00549, EC 2.7.1.26). Catalysed by riboflavin kinase / FMN adenylyltransferase: KO353_08300.
(9) FMN <=> FAD. ATP + FMN <=> Diphosphate + FAD (R00161, EC 2.7.7.2). Catalysed by riboflavin kinase / FMN adenylyltransferase: KO353_08300.

## Pimeloyl-ACP biosynthesis, BioC-BioH pathway, malonyl-ACP => pimeloyl-ACP (module M00572, partly present)
(1) Malonyl-[acyl-carrier protein] <=> Malonyl-[acp] methyl ester. Reaction R09543. No gene is listed for this step.
(2) Malonyl-[acp] methyl ester <=> 3-Ketoglutaryl-[acp] methyl ester. Malonyl-[acp] methyl ester + Malonyl-[acyl-carrier protein] <=> 3-Ketoglutaryl-[acp] methyl ester + CO2 + Acyl-carrier protein (R10115, EC 2.3.1.179). Catalysed by 3-oxoacyl-[acyl-carrier-protein] synthase II: fabF.
(3) 3-Ketoglutaryl-[acp] methyl ester <=> 3-Hydroxyglutaryl-[acp] methyl ester. 3-Ketoglutaryl-[acp] methyl ester + NADPH + H+ <=> 3-Hydroxyglutaryl-[acp] methyl ester + NADP+ (R10116, EC 1.1.1.100). Catalysed by 3-oxoacyl-[acyl-carrier protein] reductase: KO353_05240, KO353_05335, fabG, KO353_06945, KO353_09965, KO353_12880, KO353_14970.
(4) 3-Hydroxyglutaryl-[acp] methyl ester <=> Enoylglutaryl-[acp] methyl ester. 3-Hydroxyglutaryl-[acp] methyl ester <=> Enoylglutaryl-[acp] methyl ester + H2O (R10117, EC 4.2.1.59). Catalysed by 3-hydroxyacyl-[acyl-carrier-protein] dehydratase: fabZ.
(5) Enoylglutaryl-[acp] methyl ester <=> Glutaryl-[acp] methyl ester. Enoylglutaryl-[acp] methyl ester + NADPH + H+ <=> Glutaryl-[acp] methyl ester + NADP+ (R10118, EC 1.3.1.10). Catalysed by enoyl-[acyl-carrier protein] reductase I: fabI.
(6) Glutaryl-[acp] methyl ester <=> 3-Ketopimeloyl-[acp] methyl ester. Glutaryl-[acp] methyl ester + Malonyl-[acyl-carrier protein] <=> 3-Ketopimeloyl-[acp] methyl ester + CO2 + Acyl-carrier protein (R10119, EC 2.3.1.179). Catalysed by 3-oxoacyl-[acyl-carrier-protein] synthase II: fabF.
(7) 3-Ketopimeloyl-[acp] methyl ester <=> 3-Hydroxypimeloyl-[acp] methyl ester. 3-Ketopimeloyl-[acp] methyl ester + NADPH + H+ <=> 3-Hydroxypimeloyl-[acp] methyl ester + NADP+ (R10120, EC 1.1.1.100). Catalysed by 3-oxoacyl-[acyl-carrier protein] reductase: KO353_05240, KO353_05335, fabG, KO353_06945, KO353_09965, KO353_12880, KO353_14970.
(8) 3-Hydroxypimeloyl-[acp] methyl ester <=> Enoylpimeloyl-[acp] methyl ester. 3-Hydroxypimeloyl-[acp] methyl ester <=> Enoylpimeloyl-[acp] methyl ester + H2O (R10121, EC 4.2.1.59). Catalysed by 3-hydroxyacyl-[acyl-carrier-protein] dehydratase: fabZ.
(9) Enoylpimeloyl-[acp] methyl ester <=> Pimeloyl-[acyl-carrier protein] methyl ester. Enoylpimeloyl-[acp] methyl ester + NADPH + H+ <=> Pimeloyl-[acyl-carrier protein] methyl ester + NADP+ (R10122, EC 1.3.1.10). Catalysed by enoyl-[acyl-carrier protein] reductase I: fabI.
(10) Pimeloyl-[acyl-carrier protein] methyl ester <=> Pimeloyl-[acyl-carrier protein]. Reaction R09725. No gene is listed for this step.

## Shikimate pathway, phosphoenolpyruvate + erythrose-4P => chorismate (module M00022, partly present)
(1) Phosphoenolpyruvate + D-Erythrose 4-phosphate <=> 2-Dehydro-3-deoxy-D-arabino-heptonate 7-phosphate. Phosphoenolpyruvate + D-Erythrose 4-phosphate + H2O <=> 2-Dehydro-3-deoxy-D-arabino-heptonate 7-phosphate + Orthophosphate (R01826, EC 2.5.1.54). Catalysed by 3-deoxy-7-phosphoheptulonate synthase: KO353_12425.
(2) 2-Dehydro-3-deoxy-D-arabino-heptonate 7-phosphate <=> 3-Dehydroquinate. 2-Dehydro-3-deoxy-D-arabino-heptonate 7-phosphate <=> 3-Dehydroquinate + Orthophosphate (R03083, EC 4.2.3.4). Catalysed by 3-dehydroquinate synthase: aroB (KO353_03880).
(3) 3-Dehydroquinate <=> 3-Dehydroshikimate. 3-Dehydroquinate <=> 3-Dehydroshikimate + H2O (R03084, EC 4.2.1.10). Catalysed by 3-dehydroquinate dehydratase II: aroQ (KO353_09995).
(4) 3-Dehydroshikimate <=> Shikimate. Shikimate + NADP+ <=> 3-Dehydroshikimate + NADPH + H+ (R02413, EC 1.1.1.25). Catalysed by shikimate dehydrogenase: KO353_07740.
(5) Shikimate <=> Shikimate 3-phosphate. Reaction R02412. No gene is listed for this step.
(6) Shikimate 3-phosphate <=> 5-O-(1-Carboxyvinyl)-3-phosphoshikimate. Phosphoenolpyruvate + Shikimate 3-phosphate <=> Orthophosphate + 5-O-(1-Carboxyvinyl)-3-phosphoshikimate (R03460, EC 2.5.1.19). Catalysed by 3-phosphoshikimate 1-carboxyvinyltransferase: aroA (KO353_08370).
(7) 5-O-(1-Carboxyvinyl)-3-phosphoshikimate <=> Chorismate. 5-O-(1-Carboxyvinyl)-3-phosphoshikimate <=> Chorismate + Orthophosphate (R01714, EC 4.2.3.5). Catalysed by chorismate synthase: aroC (KO353_14670).

## Formaldehyde assimilation, serine pathway (module M00346, partly present)
(1) Glycine <=> L-Serine. Reaction R00945 (KO353_02200), as in step 1 of module M00140.
(2) L-Serine <=> Hydroxypyruvate. L-Serine + Glyoxylate <=> Hydroxypyruvate + Glycine (R00588, EC 2.6.1.45). Catalysed by alanine-glyoxylate transaminase / serine-glyoxylate transaminase / serine-pyruvate transaminase: KO353_04030, KO353_08320.
(3) Hydroxypyruvate <=> D-Glycerate. D-Glycerate + NAD+ <=> Hydroxypyruvate + NADH + H+ (R01388, EC 1.1.1.81). Catalysed by glyoxylate/hydroxypyruvate reductase: KO353_00710, KO353_08590.
(4) D-Glycerate <=> 2-Phospho-D-glycerate. D-Glycerate + ATP <=> 2-Phospho-D-glycerate + ADP (R08572, EC 2.7.1.165). Catalysed by glycerate 2-kinase: KO353_10865.
(5) 2-Phospho-D-glycerate <=> Phosphoenolpyruvate. Reaction R00658 (eno), as in step 5 of module M00002.
(6) Phosphoenolpyruvate <=> Oxaloacetate. Reaction R00345. No gene is listed for this step.
(7) Oxaloacetate <=> (S)-Malate. Reaction R00342 (mdh), as in step 7 of module M00011.
(8) (S)-Malate <=> L-Malyl-CoA. Reaction R01256. No gene is listed for this step.
(9) L-Malyl-CoA <=> Glyoxylate. Reaction R00473. No gene is listed for this step.
(10) Glyoxylate <=> Glycine. Reaction R00588 (KO353_04030, KO353_08320), as in step 2 of module M00346.

## De novo pyrimidine biosynthesis, glutamine (+ PRPP) => UMP (module M00051, partly present)
(1) L-Glutamine <=> Carbamoyl phosphate. 2 ATP + L-Glutamine + HCO3- + H2O <=> 2 ADP + Orthophosphate + L-Glutamate + Carbamoyl phosphate (R00575, EC 6.3.5.5). Catalysed by carbamoyl-phosphate synthase large subunit: carB (KO353_05420); carbamoyl-phosphate synthase small subunit: carA (KO353_05410).
(2) Carbamoyl phosphate <=> N-Carbamoyl-L-aspartate. Carbamoyl phosphate + L-Aspartate <=> Orthophosphate + N-Carbamoyl-L-aspartate (R01397, EC 2.1.3.2). Catalysed by aspartate carbamoyltransferase catalytic subunit: KO353_01570.
(3) N-Carbamoyl-L-aspartate <=> (S)-Dihydroorotate. (S)-Dihydroorotate + H2O <=> N-Carbamoyl-L-aspartate (R01993, EC 3.5.2.3). Catalysed by dihydroorotase: pyrC (KO353_01565), KO353_05740, allB (KO353_09960), KO353_13400.
(4) (S)-Dihydroorotate <=> Orotate. (S)-Dihydroorotate + Quinone <=> Orotate + Hydroquinone (R01868, EC 1.3.5.2). Catalysed by dihydroorotate dehydrogenase: KO353_16180.
(5) Orotate + 5-Phospho-alpha-D-ribose 1-diphosphate <=> Orotidine 5'-phosphate. Orotidine 5'-phosphate + Diphosphate <=> Orotate + 5-Phospho-alpha-D-ribose 1-diphosphate (R01870, EC 2.4.2.10). Catalysed by orotate phosphoribosyltransferase: KO353_03485.
(6) Orotidine 5'-phosphate <=> UMP. Orotidine 5'-phosphate <=> UMP + CO2 (R00965, EC 4.1.1.23). Catalysed by orotidine-5'-phosphate decarboxylase: pyrF (KO353_05885).

## Leucine degradation, leucine => acetoacetate + acetyl-CoA (module M00036, partly present)
(1) L-Leucine <=> 4-Methyl-2-oxopentanoate. L-Leucine + 2-Oxoglutarate <=> 4-Methyl-2-oxopentanoate + L-Glutamate (R01090, EC 2.6.1.42). Catalysed by branched-chain amino acid aminotransferase: KO353_06560.
(2) 4-Methyl-2-oxopentanoate + Enzyme N6-(lipoyl)lysine => [Dihydrolipoyllysine-residue (2-methylpropanoyl)transferase] S-(3-methylbutanoyl)dihydrolipoyllysine. Reaction R07601 then R07602. No gene is listed for this step.
(3) [Dihydrolipoyllysine-residue (2-methylpropanoyl)transferase] S-(3-methylbutanoyl)dihydrolipoyllysine <=> 3-Methylbutanoyl-CoA + Enzyme N6-(dihydrolipoyl)lysine. Reaction R04097. No gene is listed for this step.
(4) Enzyme N6-(dihydrolipoyl)lysine <=> Enzyme N6-(lipoyl)lysine. Reaction R07618 (lpdA), as in step 3 of module M00011.
(5) From the product of step 3: 3-Methylbutanoyl-CoA <=> 3-Methylcrotonyl-CoA. 3-Methylbutanoyl-CoA + FAD <=> 3-Methylcrotonyl-CoA + FADH2 (R04095, EC 1.3.8.4, 1.3.8.7). Catalysed by acyl-CoA dehydrogenase: KO353_12910; isovaleryl-CoA dehydrogenase: KO353_16090.
(6) 3-Methylcrotonyl-CoA <=> 3-Methylglutaconyl-CoA. ATP + 3-Methylcrotonyl-CoA + HCO3- <=> ADP + Orthophosphate + 3-Methylglutaconyl-CoA (R04138, EC 6.4.1.4). Catalysed by 3-methylcrotonyl-CoA carboxylase alpha subunit: KO353_16100; 3-methylcrotonyl-CoA carboxylase beta subunit: KO353_16095.
(7) 3-Methylglutaconyl-CoA <=> (S)-3-Hydroxy-3-methylglutaryl-CoA. (S)-3-Hydroxy-3-methylglutaryl-CoA <=> 3-Methylglutaconyl-CoA + H2O (R02085, EC 4.2.1.18). Catalysed by methylglutaconyl-CoA hydratase: KO353_01080.
(8) (S)-3-Hydroxy-3-methylglutaryl-CoA <=> Acetoacetate. (S)-3-Hydroxy-3-methylglutaryl-CoA <=> Acetyl-CoA + Acetoacetate (R01360, EC 4.1.3.4). Catalysed by hydroxymethylglutaryl-CoA lyase: KO353_07060.

## Ubiquinone biosynthesis, prokaryotes, chorismate (+ polyprenyl-PP) => ubiquinol (module M00117, partly present)
(1) Chorismate <=> 4-Hydroxybenzoate. Reaction R01302. No gene is listed for this step.
(2) 4-Hydroxybenzoate + all-trans-Polyprenyl diphosphate <=> 4-Hydroxy-3-polyprenylbenzoate. all-trans-Polyprenyl diphosphate + 4-Hydroxybenzoate <=> 4-Hydroxy-3-polyprenylbenzoate + Diphosphate (R05000, EC 2.5.1.39). Catalysed by 4-hydroxybenzoate polyprenyltransferase: ubiA (KO353_14640).
(3) 4-Hydroxy-3-polyprenylbenzoate <=> 2-Polyprenylphenol. Reaction R04985. No gene is listed for this step.
(4) 2-Polyprenylphenol <=> 2-Polyprenyl-6-hydroxyphenol. Reaction R08768. No gene is listed for this step.
(5) 2-Polyprenyl-6-hydroxyphenol <=> 2-Polyprenyl-6-methoxyphenol. 2-Polyprenyl-6-hydroxyphenol + S-Adenosyl-L-methionine <=> 2-Polyprenyl-6-methoxyphenol + S-Adenosyl-L-homocysteine (R08769, EC 2.1.1.222). Catalysed by 2-polyprenyl-6-hydroxyphenyl methylase / 3-demethylubiquinone-9 3-methyltransferase: ubiG (KO353_04660).
(6) 2-Polyprenyl-6-methoxyphenol <=> 2-Methoxy-6-all-trans-polyprenyl-1,4-benzoquinol. 2-Polyprenyl-6-methoxyphenol + Oxygen <=> 2-Methoxy-6-all-trans-polyprenyl-1,4-benzoquinol + H2O (R12658, EC 1.14.13.-). Catalysed by 2-octaprenyl-6-methoxyphenol hydroxylase: KO353_07530.
(7) 2-Methoxy-6-all-trans-polyprenyl-1,4-benzoquinol <=> 5-Methoxy-2-methyl-3-(all-trans-polyprenyl)benzene-1,4-diol. S-Adenosyl-L-methionine + 2-Methoxy-6-all-trans-polyprenyl-1,4-benzoquinol <=> S-Adenosyl-L-homocysteine + 5-Methoxy-2-methyl-3-(all-trans-polyprenyl)benzene-1,4-diol (R09737, EC 2.1.1.201). Catalysed by demethylmenaquinone methyltransferase / 2-methoxy-6-polyprenyl-1,4-benzoquinol methylase: KO353_10565.
(8) 5-Methoxy-2-methyl-3-(all-trans-polyprenyl)benzene-1,4-diol <=> 3-Demethylubiquinol. 5-Methoxy-2-methyl-3-(all-trans-polyprenyl)benzene-1,4-diol + Reduced acceptor + Oxygen <=> 3-Demethylubiquinol + Acceptor + H2O (R12067, EC 1.14.99.60). Catalysed by 3-demethoxyubiquinol 3-hydroxylase: KO353_06890, KO353_13595.
(9) 3-Demethylubiquinol <=> Ubiquinol. S-Adenosyl-L-methionine + 3-Demethylubiquinol <=> S-Adenosyl-L-homocysteine + Ubiquinol (R12657, EC 2.1.1.64). Catalysed by 2-polyprenyl-6-hydroxyphenyl methylase / 3-demethylubiquinone-9 3-methyltransferase: ubiG.

## Phenylacetate degradation, phenylaxetate => acetyl-CoA/succinyl-CoA (module M00878, partly present)
(1) Phenylacetic acid <=> Phenylacetyl-CoA. ATP + Phenylacetic acid + CoA <=> AMP + Diphosphate + Phenylacetyl-CoA (R02539, EC 6.2.1.30). Catalysed by phenylacetate-CoA ligase: paaF (KO353_01900).
(2) Phenylacetyl-CoA <=> 2-(1,2-Epoxy-1,2-dihydrophenyl)acetyl-CoA. Phenylacetyl-CoA + Oxygen + NADPH + H+ <=> 2-(1,2-Epoxy-1,2-dihydrophenyl)acetyl-CoA + H2O + NADP+ (R09838, EC 1.14.13.149). Catalysed by ring-1,2-phenylacetyl-CoA epoxidase subunit PaaA: paaA (KO353_01930); ring-1,2-phenylacetyl-CoA epoxidase subunit PaaB: paaB (KO353_01925); ring-1,2-phenylacetyl-CoA epoxidase subunit PaaC: paaC (KO353_01920); ring-1,2-phenylacetyl-CoA epoxidase subunit PaaD: paaJ (KO353_01915); ring-1,2-phenylacetyl-CoA epoxidase subunit PaaE: paaK (KO353_01910).
(3) 2-(1,2-Epoxy-1,2-dihydrophenyl)acetyl-CoA <=> 2-Oxepin-2(3H)-ylideneacetyl-CoA (R09837, EC 5.3.3.18). Catalysed by 2-(1,2-epoxy-1,2-dihydrophenyl)acetyl-CoA isomerase: KO353_01890.
(4) 2-Oxepin-2(3H)-ylideneacetyl-CoA <=> 3-Oxo-5,6-dehydrosuberyl-CoA semialdehyde. Reaction R09836. No gene is listed for this step.
(5) 3-Oxo-5,6-dehydrosuberyl-CoA semialdehyde <=> 3-Oxo-5,6-dehydrosuberyl-CoA. Reaction R09820. No gene is listed for this step.
